One subsystem of Path2Models BMID000000140843, a genome-scale metabolic model of Staphylococcus aureus (strain JH1): 20 reactions and 17 genes.
The model assigns no subsystems; reactions are grouped by the KEGG pathway of their KEGG reaction, so a group may be only a fragment of its pathway. Arrows are two-way because the pipeline did not curate directions.

1. protoheme IX farnesyltransferase, EC 2.5.1.-
   H2O + heme b + Farnesyl diphosphate <=> diphosphate(3-) + ferroheme o  (intracellular)
   Genes: SaurJH1_1198

2. R07412
   ferroheme o <=> heme a  (intracellular)
   Genes: SaurJH1_1197

3. L-glutamate:tRNA(Glu) ligase (AMP-forming), EC 6.1.1.17, 6.1.1.24
   ATP + L-glutamate + tRNA(Glu) <=> diphosphate(3-) + AMP + L-glutamyl-tRNA(Glu)  (intracellular)
   Genes: SaurJH1_0564

4. L-glutamate-semialdehyde: NADP+ oxidoreductase(L-glutamyl-tRNA(Glu)-forming), EC 1.2.1.70
   H(+) + NADPH + L-glutamyl-tRNA(Glu) <=> (S)-4-amino-5-oxopentanoic acid zwitterion + NADP(+) + tRNA(Glu)  (intracellular)
   Genes: SaurJH1_1764

5. (S)-4-Amino-5-oxopentanoate 4,5-aminomutase, EC 5.4.3.8
   5-aminolevulinate <=> (S)-4-amino-5-oxopentanoic acid zwitterion  (intracellular)
   Genes: SaurJH1_1759 or SaurJH1_1952

6. protoheme ferro-lyase (protoporphyrin-forming), EC 4.99.1.1
   2 H(+) + heme b <=> Fe(2+) + Protoporphyrin  (intracellular)
   Genes: SaurJH1_1920

7. Fe(II):oxygen oxidoreductase, EC 1.16.3.1
   4 H(+) + 4 Fe(2+) + dioxygen <=> 4 Fe(3+) + 2 H2O  (intracellular)
   Genes: SaurJH1_1981

8. Hemoglobin:oxygen oxidoreductase (alpha-methylene-oxydizing, hydroxylating), EC 1.14.99.3
   Fe(3+) + 3 H2O + carbon monoxide(1+) + biliverdin(2-) + FAD + globin <=> FADH2 + 3 dioxygen + hemoglobin  (intracellular)
   Genes: SaurJH1_1217

9. protoporphyrinogen-IX:oxygen oxidoreductase, EC 1.3.3.4
   3 hydrogen peroxide + Protoporphyrin <=> protoporphyrinogen(2-) + 3 dioxygen  (intracellular)
   Genes: SaurJH1_1919

10. Coproporphyrinogen:oxygen oxidoreductase(decarboxylating), EC 1.3.3.3
   2 H(+) + dioxygen + coproporphyrinogen III(4-) <=> 2 CO(2) + 2 H2O + protoporphyrinogen(2-)  (intracellular)
   Genes: SaurJH1_1675

11. coproporphyrinogen-III:S-adenosyl-L-methionine oxidoreductase(decarboxylating), EC 1.3.99.22
   2 CO(2) + 2 5'-deoxyadenosine + protoporphyrinogen(2-) + 2 L-methionine zwitterion <=> 2 S-adenosyl-L-methionine + coproporphyrinogen III(4-)  (intracellular)
   Genes: SaurJH1_1675

12. S-adenosyl-L-methionine:uroporphyrin-III C-methyltransferase, EC 2.1.1.107
   H(+) + 2 S-adenosyl-L-homocysteine + dihydrosirohydrochlorin <=> 2 S-adenosyl-L-methionine + uroporphyrinogen III(8-)  (intracellular)
   Genes: SaurJH1_2470

13. Uroporphyrinogen-III carboxy-lyase, EC 4.1.1.37
   4 H(+) + uroporphyrinogen III(8-) <=> 4 CO(2) + coproporphyrinogen III(4-)  (intracellular)
   Genes: SaurJH1_1921

14. Uroporphyrinogen I carboxy-lyase, EC 4.1.1.37
   4 H(+) + uroporphyrinogen I <=> 4 CO(2) + coproporphyrinogen I  (intracellular)
   Genes: SaurJH1_1921

15. Hydroxymethylbilane hydro-lyase(cyclizing), EC 4.2.1.75
   H2O + uroporphyrinogen III(8-) <=> preuroporphyrinogen(8-)  (intracellular)
   Genes: SaurJH1_1761

16. porphobilinogen:(4-[2-carboxyethyl]-3-[carboxymethyl]pyrrol-2-yl)methyltransferase (hydrolysing), EC 2.5.1.61, 4.2.1.24, 4.3.1.8
   H2O + 4 porphobilinogen(1-) <=> 4 NH4(+) + preuroporphyrinogen(8-)  (intracellular)
   Genes: SaurJH1_1762

17. protoporphyrinogen IX:menaquinone oxidoreductase, EC 1.3.5.3
   Protoporphyrin + 3 Menaquinol <=> protoporphyrinogen(2-) + 3 Menaquinone  (intracellular)
   Genes: SaurJH1_1919

18. S-Adenosyl-L-methionine:uroporphyrin-III C-methyltransferase, EC 4.99.1.4
   H(+) + 2 H(+) + siroheme <=> Fe(2+) + sirohydrochlorin  (intracellular)
   Genes: SaurJH1_2697

19. S-Adenosyl-L-methionine:uroporphyrin-III C-methyltransferase, EC 1.3.1.76, 2.1.1.107
   H(+) + NADH(2-) + sirohydrochlorin <=> NAD(+) + dihydrosirohydrochlorin  (intracellular)
   Genes: SaurJH1_2697

20. 5-aminolevulinate hydro-lyase (adding 5-aminolevulinate and cyclizing; porphobilinogen-forming), EC 4.2.1.24
   H(+) + 2 H2O + porphobilinogen(1-) <=> 2 5-aminolevulinate  (intracellular)
   Genes: SaurJH1_1760

Subsystem: Porphyrin and chlorophyll metabolism